A KEGG organism pathway
Organism: Klebsiella pneumoniae Kp52.145 (Prokaryotes > Bacteria > Enterobacteria > Klebsiella)
The steps and any description are KEGG's general ones. This genome's genes are matched to them by orthology.

Genes
- unnamed protein product (BN49_pII0002): weakly similar to DNA polymerase III theta subunit from Enterobacter cloacae (tr|D5CJM6). It contains the DNA polymerase 3, theta subunit domain (PF06440), according to Pfam [K02345; EC 2.7.7.7]
- holE (BN49_3464): highly similar to DNA polymerase III theta subunit from Escherichia coli strain UTI89 - UPEC (tr|Q1RAU4) [K02345; EC 2.7.7.7]
- dnaQ (BN49_1199): highly similar to DNA polymerase III, epsilon chain from Escherichia coli O6 (tr|Q8FKY4) [K02342; EC 2.7.7.7]
- dnaE (BN49_4140): highly similar to DNA polymerase III subunit alpha from Escherichia coli O6 (sp|Q8FL05) [K02337; EC 2.7.7.7]
- dnaX (BN49_1427): highly similar to DNA polymerase III subunit tau from Salmonella typhimurium (sp|P74876) [K02343; EC 2.7.7.7]
- holB (BN49_2184): highly similar to DNA polymerase III, delta prime subunit from Escherichia coli O103:H2 strain 12009 - EHEC (tr|C8U5Q4) [K02341; EC 2.7.7.7]
- holA (BN49_1732): highly similar to DNA polymerase III subunit delta from Escherichia coli strain K12 (sp|P28630) [K02340; EC 2.7.7.7]
- holD (BN49_4367): highly similar to DNA polymerase III, psi subunit from Escherichia coli strain SMS-3-5 - SECEC (tr|B1LEH5) [K02344; EC 2.7.7.7]
- holC (BN49_4773): highly similar to putative DNA polymerase III subunit chi from Salmonella paratyphi [K02339; EC 2.7.7.7]

Name of this pathway: DNA replication - Klebsiella pneumoniae Kp52.145
KEGG pathway kpnk03030
Class: Genetic Information Processing > Replication and repair
